Model Exported from COBRA Toolbox (emilpaulitz/PCM): THF biosynthesis
Organism: an organism or community that the file does not name
14 reactions and 8 genes.

1. Folylpolyglutamate synthase, second glutamate, EC 6.3.2.17
   Adenosine 5-triphosphate + Glutamate + 2 H+, proton + 5,6,7,8-Tetrahydrofolate + 0.447474 prot_standard => Adenosine 5-diphosphate + Orthophosphate + THF-L-glutamate; Tetrahydropteroyldiglutamate;  (chloroplast)

2. Folylpolyglutamate synthase, second glutamate (reversible), EC 6.3.2.17
   Adenosine 5-diphosphate + Orthophosphate + THF-L-glutamate; Tetrahydropteroyldiglutamate; + 0.447474 prot_standard => Adenosine 5-triphosphate + Glutamate + 2 H+, proton + 5,6,7,8-Tetrahydrofolate  (chloroplast)

3. Folylpolyglutamate synthase, third glutamate, EC 6.3.2.17
   Adenosine 5-triphosphate + Glutamate + THF-L-glutamate; Tetrahydropteroyldiglutamate; + 0.447474 prot_standard => Adenosine 5-diphosphate + Orthophosphate + Tetrahydropteroyltri-L-glutamate  (chloroplast)

4. Folylpolyglutamate synthase, third glutamate (reversible), EC 6.3.2.17
   Adenosine 5-diphosphate + Orthophosphate + Tetrahydropteroyltri-L-glutamate + 0.447474 prot_standard => Adenosine 5-triphosphate + Glutamate + THF-L-glutamate; Tetrahydropteroyldiglutamate;  (chloroplast)

5. chorismate:L-glutamine aminotransferase; 2.6.1.85
   Glutamine + H+, proton + Chorismate + 10.8369 prot_G00459 => Glutamate + 4-Amino-4-deoxychorismate  (chloroplast)
   Genes: ATTul_0_2G28140

6. 4-amino-4-deoxychorismate pyruvate-lyase; 4.1.3.38
   4-Amino-4-deoxychorismate + 0.418004 prot_A0A1I9LMN9 + 0.37165 prot_G00598 + 0.192405 prot_Q9FJM5 + 0.167423 prot_Q9FXK1 => Pyruvate + H+, proton + 4-Aminobenzoate; p-ABA  (chloroplast)
   Genes: ATTul_0_2G28870 and At1g24807 and At3g55870 and At5g57890

7. p-ABA transporter, precursor for THF production
   4-Aminobenzoate; p-ABA [chloroplast] => 4-Aminobenzoate; p-ABA [cytosol] + THF biosynthesis ex-/import constraint [chloroplast]
   Note: 10.1111/j.1399-3054.2006.00587.x

8. Tr_THF
   5,6,7,8-Tetrahydrofolate [cytosol] + THF biosynthesis ex-/import constraint [chloroplast] => 5,6,7,8-Tetrahydrofolate [chloroplast]
   Note: 10.1111/j.1399-3054.2006.00587.x

9. Tr_THF (reversible)
   5,6,7,8-Tetrahydrofolate [chloroplast] => 5,6,7,8-Tetrahydrofolate [cytosol] + THF biosynthesis ex-/import constraint [chloroplast]
   Note: 10.1111/j.1399-3054.2006.00587.x

10. 4-amino-4-deoxychorismate pyruvate-lyase; 4.1.3.38
   4-Amino-4-deoxychorismate + 0.371629 prot_A0A1I9LMN9 + 0.330417 prot_G00598 + 0.139302 prot_Q9FE37 + 0.171059 prot_Q9FJM5 => Pyruvate + H+, proton + 4-Aminobenzoate; p-ABA  (chloroplast)
   Genes: ATTul_0_2G28870 and At1g24909 and At3g55870 and At5g57890

11. 4-amino-4-deoxychorismate pyruvate-lyase; 4.1.3.38
   4-Amino-4-deoxychorismate + 1.26601 prot_A0A1I9LMN9 + 1.12562 prot_G00598 + 0.58541 prot_Q42565 + 0.582739 prot_Q9FJM5 => Pyruvate + H+, proton + 4-Aminobenzoate; p-ABA  (chloroplast)
   Genes: ATTul_0_2G28870 and At1g25220 and At3g55870 and At5g57890

12. 4-amino-4-deoxychorismate pyruvate-lyase; 4.1.3.38
   4-Amino-4-deoxychorismate + 0.37165 prot_G00598 + 0.42079 prot_P32068 + 0.192405 prot_Q9FJM5 + 0.167423 prot_Q9FXK1 => Pyruvate + H+, proton + 4-Aminobenzoate; p-ABA  (chloroplast)
   Genes: ATTul_0_2G28870 and At1g24807 and At5g05730 and At5g57890

13. 4-amino-4-deoxychorismate pyruvate-lyase; 4.1.3.38
   4-Amino-4-deoxychorismate + 0.330417 prot_G00598 + 0.374106 prot_P32068 + 0.139302 prot_Q9FE37 + 0.171059 prot_Q9FJM5 => Pyruvate + H+, proton + 4-Aminobenzoate; p-ABA  (chloroplast)
   Genes: ATTul_0_2G28870 and At1g24909 and At5g05730 and At5g57890

14. 4-amino-4-deoxychorismate pyruvate-lyase; 4.1.3.38
   4-Amino-4-deoxychorismate + 1.12562 prot_G00598 + 1.27445 prot_P32068 + 0.58541 prot_Q42565 + 0.582739 prot_Q9FJM5 => Pyruvate + H+, proton + 4-Aminobenzoate; p-ABA  (chloroplast)
   Genes: ATTul_0_2G28870 and At1g25220 and At5g05730 and At5g57890

Genes: ATTul_0_2G28140, ATTul_0_2G28870, At1g24807, At3g55870, At5g57890, At1g24909, At1g25220, At5g05730